gaz_fluxes_update (AzizBenA/iABA974_SoF1_GEM): Nucleotides
Organism: an organism or community that the file does not name
5 reactions and 3 genes.
The model file names no subsystems; reactions are grouped by the subsystem or pathway that their identifiers have in BiGG, VMH, KEGG or MetaCyc, so a group may be only a fragment of its pathway.

- DAMP + DATP <-> 2 DADP in the cytosol. Adenylate kinase (d form), encoded by AAFOLC_13950. MetaNetX MNXR95454.
- ADPglucose + H2O -> AMP + D-Glucose 1-phosphate + 2 H+ in the cytosol. ADPglucose diphosphatase (EC 3.6.1.13, 3.6.1.21, 3.6.1.9), no gene assigned. KEGG R00951; MetaNetX MNXR95478.
- CMP + CTP <-> 2 CDP in the cytosol. Adenylate kinase, encoded by AAFOLC_13950. MetaNetX MNXR96876.
- CTP + DCMP <-> CDP + DCDP in the cytosol. Adenylate kinase, encoded by AAFOLC_13950. MetaNetX MNXR97054.
- ATP + H+ + Sulfate -> Adenosine 5'-phosphosulfate + Diphosphate in the cytosol. Sulfate adenylyltransferase (EC 2.7.7.4), encoded by AAFOLC_15410 or (AAFOLC_15410 and AAFOLC_15415). Rhea 18133, 18134; KEGG R00529; MetaNetX MNXR104240.

Genes: AAFOLC_13950, AAFOLC_15410, AAFOLC_15415